Path2Models BMID000000142130: Sulfur metabolism
Organism: Chlamydia trachomatis Ia/SotonIa1
5 reactions and 2 genes.
The model assigns no subsystems; reactions are grouped by the KEGG pathway of their KEGG reaction, so a group may be only a fragment of its pathway. Arrows are two-way because the pipeline did not curate directions.

- H2O + 3'-phosphoadenosine-5'-phosphosulfate ⇌ adenosine 5'-phosphosulfate + phosphate in the intracellular. 3'-Phospho-5'-adenylyl sulfate 3'-phosphohydrolase (EC 3.1.3.7), encoded by SOTONIA1_00830.
- H(+) + 3'-phosphoadenosine-5'-phosphosulfate + ADP ⇌ adenosine 5'-phosphosulfate + ATP in the intracellular. ATP:adenylylsulfate 3'-phosphotransferase (EC 2.7.1.25), encoded by SOTONIA1_00830.
- 3 H2O + 3 NADP(+) + hydrogen sulfide ⇌ 3 H(+) + 3 NADPH + HSO(3)(-) in the intracellular. hydrogen-sulfide:NADP+ oxidoreductase (EC 1.8.1.2, 1.8.2.2), encoded by SOTONIA1_00461.
- 8 H(+) + 3 reduced ferredoxin + HSO(3)(-) ⇌ 3 oxidized ferredoxin + 3 H2O + hydrogen sulfide in the intracellular. Hydrogen-sulfide:ferredoxin oxidoreductase (EC 1.8.7.1), encoded by SOTONIA1_00461.
- 3 H2O + hydrogen sulfide + an oxidized electron acceptor ⇌ 6 H(+) + AH2 + HSO(3)(-) in the intracellular. hydrogen-sulfide:acceptor oxidoreductase (EC 1.8.99.1), encoded by SOTONIA1_00461.

Genes: SOTONIA1_00830, SOTONIA1_00461